One subsystem of iEco1288_CFT073 (cslavenc/allofbiologyateth), a genome-scale metabolic model of an organism or community that the file does not name: 59 reactions and 33 genes.

1. enterobacterial common antigen (x4) core oligosaccharide lipid A transport (periplasm to extracellular)
   (enterobacterial common antigen)x4 core oligosaccharide lipid A [periplasm] → (enterobacterial common antigen)x4 core oligosaccharide lipid A [extracellular]
   Genes: NONE

2. enterobacterial common antigen transferase (flippase, cytoplasm to periplasm)
   Undecaprenyl-diphospho N-acetylglucosamine-N-acetylmannosaminuronate-N-acetamido-4,6-dideoxy-D-galactose [cytosol] → Undecaprenyl-diphospho N-acetylglucosamine-N-acetylmannosaminuronate-N-acetamido-4,6-dideoxy-D-galactose [periplasm]
   Genes: c4713

3. enterobacterial common antigen polymerase (periplasm)
   2 Undecaprenyl-diphospho N-acetylglucosamine-N-acetylmannosaminuronate-N-acetamido-4,6-dideoxy-D-galactose → H+ + (enterobacterial common antigen)x2 undecaprenyl-diphosphate + Undecaprenyl diphosphate  (periplasm)
   Genes: c4705 and c4715

4. enterobacterial common antigen polymerase (periplasm)
   Undecaprenyl-diphospho N-acetylglucosamine-N-acetylmannosaminuronate-N-acetamido-4,6-dideoxy-D-galactose + (enterobacterial common antigen)x2 undecaprenyl-diphosphate → H+ + (enterobacterial common antigen)x3 undecaprenyl-diphosphate + Undecaprenyl diphosphate  (periplasm)
   Genes: c4705 and c4715

5. enterobacterial common antigen polymerase (periplasm)
   (enterobacterial common antigen)x3 undecaprenyl-diphosphate + Undecaprenyl-diphospho N-acetylglucosamine-N-acetylmannosaminuronate-N-acetamido-4,6-dideoxy-D-galactose → (enterobacterial common antigen)x4 undecaprenyl-diphosphate + H+ + Undecaprenyl diphosphate  (periplasm)
   Genes: c4705 and c4715

6. 3-deoxy -D-manno-octulosonic -acid 8-phosphate synthase, EC 4.1.2.16
   H2O + D-Arabinose 5-phosphate + Phosphoenolpyruvate → Phosphate + 3-Deoxy-D-manno-octulosonate 8-phosphate  (cytosol)
   Genes: c1674

7. 3-deoxy-manno-octulosonate-8-phosphatase, EC 3.1.3.45
   3-Deoxy-D-manno-octulosonate 8-phosphate + H2O → Phosphate + 3-Deoxy-D-manno-2-octulosonate  (cytosol)
   Genes: c3958

8. 3-deoxy-manno-octulosonate cytidylyltransferase, EC 2.7.7.38
   CTP + 3-Deoxy-D-manno-2-octulosonate → Diphosphate + CMP-3-deoxy-D-manno-octulosonate  (cytosol)
   Genes: c1059

9. 3-deoxy-D-manno-octulosonic acid transferase
   2,3,2'3'-Tetrakis(beta-hydroxymyristoyl)-D-glucosaminyl-1,6-beta-D-glucosamine 1,4'-bisphosphate + CMP-3-deoxy-D-manno-octulosonate → H+ + CMP + KDO-lipid IV(A)  (cytosol)
   Genes: c4457

10. 3-deoxy-D-manno-octulosonic acid transferase
   KDO-lipid IV(A) + CMP-3-deoxy-D-manno-octulosonate → KDO(2)-lipid IV(A) + H+ + CMP  (cytosol)
   Genes: c4457

11. Endotoxin Synthesis (lauroyl transferase)
   Dodecanoyl-ACP (n-C12:0ACP) + KDO(2)-lipid IV(A) → KDO(2)-lipid IV(A) with laurate + acyl carrier protein  (cytosol)
   Genes: c1320

12. UDP-N-acetylglucosamine acyltransferase, EC 2.3.1.129
   UDP-N-acetyl-D-glucosamine + (R)-3-Hydroxytetradecanoyl-[acyl-carrier protein] ⇌ acyl carrier protein + UDP-3-O-(3-hydroxytetradecanoyl)-N-acetylglucosamine  (cytosol)
   Genes: c0218 and c1364

13. UDP-3-O-acetylglucosamine deacetylase
   UDP-3-O-(3-hydroxytetradecanoyl)-N-acetylglucosamine + H2O → UDP-3-O-(3-hydroxytetradecanoyl)-D-glucosamine + Acetate  (cytosol)
   Genes: c0114

14. UDP-3-O-(3-hydroxymyristoyl)glucosamine acyltransferase
   UDP-3-O-(3-hydroxytetradecanoyl)-D-glucosamine + (R)-3-Hydroxytetradecanoyl-[acyl-carrier protein] → UDP-2,3-bis(3-hydroxytetradecanoyl)glucosamine + acyl carrier protein + H+  (cytosol)
   Genes: c0216

15. Lipid A disaccaride synthase, EC 2.4.1.182
   UDP-2,3-bis(3-hydroxytetradecanoyl)glucosamine + 2,3-Bis(3-hydroxytetradecanoyl)-beta-D-glucosaminyl 1-phosphate → Lipid A Disaccharide + H+ + UDP  (cytosol)
   Genes: c0219

16. Tetraacyldisaccharide 4'kinase, EC 2.7.1.130
   Lipid A Disaccharide + ATP → ADP + H+ + 2,3,2'3'-Tetrakis(beta-hydroxymyristoyl)-D-glucosaminyl-1,6-beta-D-glucosamine 1,4'-bisphosphate  (cytosol)
   Genes: NONE

17. UDP-sugar hydrolase
   UDP-2,3-bis(3-hydroxytetradecanoyl)glucosamine + H2O → 2 H+ + 2,3-Bis(3-hydroxytetradecanoyl)-beta-D-glucosaminyl 1-phosphate + UMP  (cytosol)
   Genes: c0639

18. Endotoxin Synthesis (myristoyl transferase)
   KDO(2)-lipid IV(A) with laurate + Myristoyl-ACP (n-C14:0ACP) → acyl carrier protein + KDO(2)-lipid (A)  (cytosol)
   Genes: c2269

19. heptosyltransferase I (LPS core synthesis)
   ADP-L-glycero-D-manno-heptose + KDO(2)-lipid (A) → H+ + heptosyl-kdo2-lipidA + ADP  (cytosol)
   Genes: c4447

20. heptosyltransferase II (LPS core synthesis)
   ADP-L-glycero-D-manno-heptose + heptosyl-kdo2-lipidA → H+ + heptosyl-heptosyl-kdo2-lipidA + ADP  (cytosol)
   Genes: c4446

21. LPS heptose kinase I (LPS core synthesis)
   heptosyl-heptosyl-kdo2-lipidA + ATP → phospho-heptosyl-heptosyl-kdo2-lipidA + H+ + ADP  (cytosol)
   Genes: c4454

22. heptosyltransferase III (LPS core synthesis)
   phospho-heptosyl-heptosyl-kdo2-lipidA + ADP-L-glycero-D-manno-heptose → H+ + ADP + heptosyl-phospho-heptosyl-heptosyl-kdo2-lipidA  (cytosol)
   Genes: c4456

23. LPS heptose kinase II (LPS core synthesis)
   ATP + heptosyl-phospho-heptosyl-heptosyl-kdo2-lipidA → H+ + ADP + phospho-heptosyl-phospho-heptosyl-heptosyl-kdo2-lipidA  (cytosol)
   Genes: NONE

24. 3-deoxy-D-manno-octulosonic acid transferase III (LPS core biosynthesis)
   phospho-heptosyl-phospho-heptosyl-heptosyl-kdo2-lipidA + CMP-3-deoxy-D-manno-octulosonate → kdo-phospho-heptosyl-phospho-heptosyl-heptosyl-kdo2-lipidA + H+ + CMP  (cytosol)
   Genes: NONE

25. rhamnosyltransferase I (LPS core biosynthesis)
   kdo-phospho-heptosyl-phospho-heptosyl-heptosyl-kdo2-lipidA + dTDP-L-rhamnose → dTDP + H+ + inner core oligosaccharide lipid A (E coli)  (cytosol)
   Genes: NONE

26. glucosyltransferase I (LPS core synthesis)
   inner core oligosaccharide lipid A (E coli) + UDPglucose → UDP + H+ + glucosyl-inner core oligosaccharide lipid A  (cytosol)
   Genes: c4455

27. galactosyltransferase I (LPS core synthesis)
   glucosyl-inner core oligosaccharide lipid A + UDPglucose → UDP + H+ + galactosyl-glucosyl-inner core oligosaccharide lipid A  (cytosol)
   Genes: NONE

28. glucosyltransferase II (LPS core synthesis)
   UDPglucose + galactosyl-glucosyl-inner core oligosaccharide lipid A → UDP + H+ + glucosyl-galactosyl-glucosyl-inner core oligosaccharide lipid A  (cytosol)
   Genes: NONE

29. glucosyltransferase III (LPS core synthesis)
   UDPglucose + glucosyl-galactosyl-glucosyl-inner core oligosaccharide lipid A → UDP + H+ + glucosyl-glucosyl-galactosyl-glucosyl-inner core oligosaccharide lipid A  (cytosol)
   Genes: NONE

30. heptosyltransferase IV (LPS core synthesis)
   ADP-L-glycero-D-manno-heptose + glucosyl-glucosyl-galactosyl-glucosyl-inner core oligosaccharide lipid A → core oligosaccharide lipid A + H+ + ADP  (cytosol)
   Genes: NONE

31. core oligosaccharide lipid A transport via ABC system (periplasm)
   H2O [cytosol] + core oligosaccharide lipid A [cytosol] + ATP [cytosol] → H+ [cytosol] + ADP [cytosol] + Phosphate [cytosol] + core oligosaccharide lipid A [periplasm]
   Genes: c1054

32. core oligosaccharide lipid A transport via vector (periplasm to extracellular)
   core oligosaccharide lipid A [periplasm] → core oligosaccharide lipid A [extracellular]
   Genes: NONE

33. core oligosaccharide lipid A:hexadecanoate transferase (n-C16:0) (extracellular membrane)
   core oligosaccharide lipid A + H+ + Hexadecanoate (n-C16:0) → H2O + hepta-acylated core oligosaccharide lipid A (E. coli)  (extracellular)
   Genes: c0713

34. 4-amino-4-deoxy-L-arabinotransferase (LPS lipid A modification, periplasmic face of membrane))
   undecaprenyl phosphate-4-amino-4-deoxy-L-arabinose + core oligosaccharide lipid A → Undecaprenyl phosphate + 4-Amino-4-deoxy-L-arabinose modified core oligosaccharide lipid A  (periplasm)
   Genes: c2799

35. arabinose modified core oligosaccharide lipid A transport via vector (periplasm to extracellular)
   4-Amino-4-deoxy-L-arabinose modified core oligosaccharide lipid A [periplasm] → 4-Amino-4-deoxy-L-arabinose modified core oligosaccharide lipid A [extracellular]
   Genes: NONE

36. undecaprenyl phosphate transport (cytoplasm to periplasm)
   Undecaprenyl phosphate [periplasm] → Undecaprenyl phosphate [cytosol]
   Genes: NONE

37. undecaprenyl phosphate-L-Ara4FN transferase
   Undecaprenyl phosphate + uridine 5''-diphospho-{beta}-4-deoxy-4-formamido-L-arabinose → UDP + undecaprenyl phosphate-4-amino-4-formyl-L-arabinose  (cytosol)
   Genes: c2796

38. undecaprenyl phosphate-L-Ara4FN formylase
   undecaprenyl phosphate-4-amino-4-formyl-L-arabinose + H2O → Formate + undecaprenyl phosphate-4-amino-4-deoxy-L-arabinose  (cytosol)
   Genes: NONE

39. transport (cytoplasm to periplasm)
   undecaprenyl phosphate-4-amino-4-deoxy-L-arabinose [cytosol] → undecaprenyl phosphate-4-amino-4-deoxy-L-arabinose [periplasm]
   Genes: NONE

40. lipid A transport via ABC system (periplasm)
   H2O [cytosol] + KDO(2)-lipid (A) [cytosol] + ATP [cytosol] → H+ [cytosol] + ADP [cytosol] + Phosphate [cytosol] + KDO(2)-lipid (A) [periplasm]
   Genes: c1054

41. lipid A transport via vector (periplasm to extracellular)
   KDO(2)-lipid (A) [periplasm] → KDO(2)-lipid (A) [extracellular]
   Genes: NONE

42. Lipid A:hexadecanoate transferase (n-C16:0) (extracellular membrane)
   Hexadecanoate (n-C16:0) + H+ + KDO(2)-lipid (A) → H2O + hepta-acylated KDO(2)-lipid (A)  (extracellular)
   Genes: c0713

43. phosphoethanolamine transferase (c-C16:1)
   phosphatidylethanolamine (dihexadec-9enoyl, n-C16:1) + KDO(2)-lipid (A) → phosphoethanolamine KDO(2)-lipid (A) + 1,2-Diacyl-sn-glycerol (dihexadec-9-enoyl, n-C16:1)  (periplasm)
   Genes: c4364

44. phosphoethanolamine lipid A transport via vector (periplasm to extracellular)
   phosphoethanolamine KDO(2)-lipid (A) [periplasm] → phosphoethanolamine KDO(2)-lipid (A) [extracellular]
   Genes: NONE

45. phosphoethanolamine transferase (c-C16:1)
   phosphatidylethanolamine (dioctadec-11-enoyl, n-C18:1) + KDO(2)-lipid (A) → phosphoethanolamine KDO(2)-lipid (A) + 1,2-Diacyl-sn-glycerol (dioctadec-11-enoyl, n-C18:1)  (periplasm)
   Genes: c4364

46. Endotoxin Synthesis (palmitoleoyl ACP)
   cis-hexadec-9-enoyl-[acyl-carrier protein] (n-C16:1) + KDO(2)-lipid IV(A) → acyl carrier protein + KDO(2)-lipid IV(A) with palmitoleoyl  (cytosol)
   Genes: c2915

47. Endotoxin Synthesis (myristoyl transferase)
   KDO(2)-lipid IV(A) with palmitoleoyl + Myristoyl-ACP (n-C14:0ACP) → acyl carrier protein + cold adapted KDO(2)-lipid (A)  (cytosol)
   Genes: c2269

48. lipid (cold) A transport via ABC system (periplasm)
   H2O [cytosol] + cold adapted KDO(2)-lipid (A) [cytosol] + ATP [cytosol] → cold adapted KDO(2)-lipid (A) [periplasm] + H+ [cytosol] + ADP [cytosol] + Phosphate [cytosol]
   Genes: c1054

49. cold lipid A transport via vector (periplasm to extracellular)
   cold adapted KDO(2)-lipid (A) [periplasm] → cold adapted KDO(2)-lipid (A) [extracellular]
   Genes: NONE

50. O16 antigen (x4) core oligosaccharide lipid A transport (periplasm to extracellular)
   (O16 antigen)x4 core oligosaccharide lipid A [periplasm] → (O16 antigen)x4 core oligosaccharide lipid A [extracellular]
   Genes: NONE

51. glucosyltransferase II (LPS O16 antigen biosynthesis)
   galactofuranosyl-glucosyl-O-acetyl-rhamanosyl-N-acetylglucosamyl-undecaprenyl diphosphate + UDPglucose → UDP + H+ + O16 antigen undecaprenyl diphosphate  (cytosol)
   Genes: NONE

52. sedoheptulose 7-phosphate isomerase
   Sedoheptulose 7-phosphate → D-Glycero-D-manno-heptose 7-phosphate  (cytosol)
   Genes: c0372

53. D-glycero-D-manno-heptose 7-phosphate kinase
   D-Glycero-D-manno-heptose 7-phosphate + ATP → H+ + ADP + D-Glycero-D-manno-heptose 1,7-bisphosphate  (cytosol)
   Genes: c3800

54. D-glycero-D-manno-heptose 1,7-bisphosphate phosphatase
   D-Glycero-D-manno-heptose 1,7-bisphosphate + H2O → Phosphate + D-Glycero-D-manno-heptose 1-phosphate  (cytosol)
   Genes: c0241

55. D-glycero-D-manno-hepose 1-phosphate adenyltransferase
   H+ + D-Glycero-D-manno-heptose 1-phosphate + ATP → ADP-D-glycero-D-manno-heptose + Diphosphate  (cytosol)
   Genes: c3800

56. ADP-D-glycero-D-manno-heptose epimerase, EC 5.1.3.20
   ADP-D-glycero-D-manno-heptose → ADP-L-glycero-D-manno-heptose  (cytosol)
   Genes: c4445

57. UDP-glucuronate C-4'' decarboxylase
   UDP-D-glucuronate + NAD+ → UDP-4-keto-pyranose + CO2 + NADH  (cytosol)
   Genes: c2797

58. UDP-4''-ketopentose:UDP-4-amino-4-deoxy-L-arabinose aminotransferase
   UDP-4-keto-pyranose + L-Glutamate ⇌ 2-Oxoglutarate + uridine 5''-diphospho-{beta}-4-deoxy-4-amino-L-arabinose  (cytosol)
   Genes: c2795

59. UDP-L-Ara4N formyltransferase
   uridine 5''-diphospho-{beta}-4-deoxy-4-amino-L-arabinose + 10-Formyltetrahydrofolate → H+ + 5,6,7,8-Tetrahydrofolate + uridine 5''-diphospho-{beta}-4-deoxy-4-formamido-L-arabinose  (cytosol)
   Genes: c2797

Genes: NONE, c4445, c1054, c4705, c4715, c4713, c1320, c2269, c2915, c4455, c3800, c0241, c4454, c4447, c4446, c4456, c1059, c3958, c1674, c2799, c0713, c0219, c4457, c4364, c0372, c0216, c0218, c1364, c2797, c2795, c0114, c2796, c0639

Subsystem: Lipopolysaccharide Biosynthesis / Recycling